One subsystem of Astrocyte with PAP GSMM (SchroederLabWSU/ecMMU1868-TPS), a genome-scale metabolic model of Mus musculus: 6163 reactions and 291 genes (part 13 of 38).

1703. Taurochenodeoxycholic acid 3-sulfate transport via bicarbonate countertransport
   Bicarbonate [cytoplasm] + 0.0292857 prot_Q8BZU3 [cytoplasm] + Taurochenodeoxycholic acid 3-sulfate [extracellular] → Bicarbonate [extracellular] + Taurochenodeoxycholic acid 3-sulfate [cytoplasm]
   Genes: Slco2b1

1704. Taurocholate transport via bicarbonate countertransport (reversible)
   Bicarbonate [extracellular] + 162.199 prot_Q99K89 [cytoplasm] + Taurocholic acid [cytoplasm] → Bicarbonate [cytoplasm] + Taurocholic acid [extracellular]
   Genes: Slco1a5
   MetaNetX MNXR104742

1705. Taurocholate transport via bicarbonate countertransport
   Bicarbonate [cytoplasm] + 10.0647 prot_Q8K078 [cytoplasm] + Taurocholic acid [extracellular] → Bicarbonate [extracellular] + Taurocholic acid [cytoplasm]
   Genes: Slco4a1
   MetaNetX MNXR104742

1706. Taurocholate transport via bicarbonate countertransport (reversible)
   Bicarbonate [extracellular] + 3.1703 prot_A0A0N4SUN2 [cytoplasm] + Taurocholic acid [cytoplasm] → Bicarbonate [cytoplasm] + Taurocholic acid [extracellular]
   Genes: Slco1b2
   MetaNetX MNXR104742

1707. Taurocholate transport via bicarbonate countertransport
   Bicarbonate [cytoplasm] + 162.199 prot_Q99K89 [cytoplasm] + Taurocholic acid [extracellular] → Bicarbonate [extracellular] + Taurocholic acid [cytoplasm]
   Genes: Slco1a5
   MetaNetX MNXR104742

1708. Taurocholate transport via bicarbonate countertransport (reversible)
   Bicarbonate [extracellular] + 0.0292857 prot_Q8BZU3 [cytoplasm] + Taurocholic acid [cytoplasm] → Bicarbonate [cytoplasm] + Taurocholic acid [extracellular]
   Genes: Slco2b1
   MetaNetX MNXR104742

1709. Taurocholate transport via bicarbonate countertransport
   Bicarbonate [cytoplasm] + 3.1703 prot_A0A0N4SUN2 [cytoplasm] + Taurocholic acid [extracellular] → Bicarbonate [extracellular] + Taurocholic acid [cytoplasm]
   Genes: Slco1b2
   MetaNetX MNXR104742

1710. Taurodeoxycholic acid 3-sulfate transport via bicarbonate countertransport (reversible)
   Bicarbonate [extracellular] + 3.6889 prot_A0A0N4SUN2 [cytoplasm] + Taurodeoxycholic acid 3-sulfate [cytoplasm] → Bicarbonate [cytoplasm] + Taurodeoxycholic acid 3-sulfate [extracellular]
   Genes: Slco1b2

1711. Taurocholate transport via bicarbonate countertransport
   Bicarbonate [cytoplasm] + 0.0292857 prot_Q8BZU3 [cytoplasm] + Taurocholic acid [extracellular] → Bicarbonate [extracellular] + Taurocholic acid [cytoplasm]
   Genes: Slco2b1
   MetaNetX MNXR104742

1712. Taurodeoxycholic acid 3-sulfate transport via bicarbonate countertransport (reversible)
   Bicarbonate [extracellular] + 0.0292857 prot_Q8BZU3 [cytoplasm] + Taurodeoxycholic acid 3-sulfate [cytoplasm] → Bicarbonate [cytoplasm] + Taurodeoxycholic acid 3-sulfate [extracellular]
   Genes: Slco2b1

1713. Taurodeoxycholic acid 3-sulfate transport via bicarbonate countertransport
   Bicarbonate [cytoplasm] + 3.6889 prot_A0A0N4SUN2 [cytoplasm] + Taurodeoxycholic acid 3-sulfate [extracellular] → Bicarbonate [extracellular] + Taurodeoxycholic acid 3-sulfate [cytoplasm]
   Genes: Slco1b2

1714. Taurohyocholic acid transport via bicarbonate countertransport (reversible)
   Bicarbonate [extracellular] + 3.6889 prot_A0A0N4SUN2 [cytoplasm] + Taurohyocholic acid; N-(3alpha,6alpha,7alpha-Trihydroxy-5beta-cholan-24-oyl)taurine [cytoplasm] → Bicarbonate [cytoplasm] + Taurohyocholic acid; N-(3alpha,6alpha,7alpha-Trihydroxy-5beta-cholan-24-oyl)taurine [extracellular]
   Genes: Slco1b2

1715. Taurodeoxycholic acid 3-sulfate transport via bicarbonate countertransport
   Bicarbonate [cytoplasm] + 0.0292857 prot_Q8BZU3 [cytoplasm] + Taurodeoxycholic acid 3-sulfate [extracellular] → Bicarbonate [extracellular] + Taurodeoxycholic acid 3-sulfate [cytoplasm]
   Genes: Slco2b1

1716. Taurohyocholic acid transport via bicarbonate countertransport (reversible)
   Bicarbonate [extracellular] + 0.0292857 prot_Q8BZU3 [cytoplasm] + Taurohyocholic acid; N-(3alpha,6alpha,7alpha-Trihydroxy-5beta-cholan-24-oyl)taurine [cytoplasm] → Bicarbonate [cytoplasm] + Taurohyocholic acid; N-(3alpha,6alpha,7alpha-Trihydroxy-5beta-cholan-24-oyl)taurine [extracellular]
   Genes: Slco2b1

1717. Taurohyocholic acid transport via bicarbonate countertransport
   Bicarbonate [cytoplasm] + 3.6889 prot_A0A0N4SUN2 [cytoplasm] + Taurohyocholic acid; N-(3alpha,6alpha,7alpha-Trihydroxy-5beta-cholan-24-oyl)taurine [extracellular] → Bicarbonate [extracellular] + Taurohyocholic acid; N-(3alpha,6alpha,7alpha-Trihydroxy-5beta-cholan-24-oyl)taurine [cytoplasm]
   Genes: Slco1b2

1718. Taurohyocholic acid transport via bicarbonate countertransport (reversible)
   Bicarbonate [extracellular] + 30.4622 prot_Q80WK2 [cytoplasm] + Taurohyocholic acid; N-(3alpha,6alpha,7alpha-Trihydroxy-5beta-cholan-24-oyl)taurine [cytoplasm] → Bicarbonate [cytoplasm] + Taurohyocholic acid; N-(3alpha,6alpha,7alpha-Trihydroxy-5beta-cholan-24-oyl)taurine [extracellular]
   Genes: Slc51b

1719. Taurohyocholic acid transport via bicarbonate countertransport
   Bicarbonate [cytoplasm] + 0.0292857 prot_Q8BZU3 [cytoplasm] + Taurohyocholic acid; N-(3alpha,6alpha,7alpha-Trihydroxy-5beta-cholan-24-oyl)taurine [extracellular] → Bicarbonate [extracellular] + Taurohyocholic acid; N-(3alpha,6alpha,7alpha-Trihydroxy-5beta-cholan-24-oyl)taurine [cytoplasm]
   Genes: Slco2b1

1720. Taurohyocholic acid transport via bicarbonate countertransport (reversible)
   Bicarbonate [extracellular] + 25.3042 prot_Q8R000 [cytoplasm] + Taurohyocholic acid; N-(3alpha,6alpha,7alpha-Trihydroxy-5beta-cholan-24-oyl)taurine [cytoplasm] → Bicarbonate [cytoplasm] + Taurohyocholic acid; N-(3alpha,6alpha,7alpha-Trihydroxy-5beta-cholan-24-oyl)taurine [extracellular]
   Genes: Slc51a

1721. Taurohyocholic acid transport via bicarbonate countertransport
   Bicarbonate [cytoplasm] + 30.4622 prot_Q80WK2 [cytoplasm] + Taurohyocholic acid; N-(3alpha,6alpha,7alpha-Trihydroxy-5beta-cholan-24-oyl)taurine [extracellular] → Bicarbonate [extracellular] + Taurohyocholic acid; N-(3alpha,6alpha,7alpha-Trihydroxy-5beta-cholan-24-oyl)taurine [cytoplasm]
   Genes: Slc51b

1722. T4 transport via bicarbonate countertransport (reversible)
   Bicarbonate [extracellular] + 82.7236 prot_A0A0N4SUZ6 [cytoplasm] + L-Thyroxine [cytoplasm] → Bicarbonate [cytoplasm] + L-Thyroxine [extracellular]
   Genes: Slco1c1
   MetaNetX MNXR104855

1723. Taurohyocholic acid transport via bicarbonate countertransport
   Bicarbonate [cytoplasm] + 25.3042 prot_Q8R000 [cytoplasm] + Taurohyocholic acid; N-(3alpha,6alpha,7alpha-Trihydroxy-5beta-cholan-24-oyl)taurine [extracellular] → Bicarbonate [extracellular] + Taurohyocholic acid; N-(3alpha,6alpha,7alpha-Trihydroxy-5beta-cholan-24-oyl)taurine [cytoplasm]
   Genes: Slc51a

1724. T4 transport via bicarbonate countertransport (reversible)
   Bicarbonate [extracellular] + 1155.67 prot_Q99K89 [cytoplasm] + L-Thyroxine [cytoplasm] → Bicarbonate [cytoplasm] + L-Thyroxine [extracellular]
   Genes: Slco1a5
   MetaNetX MNXR104855

1725. T4 transport via bicarbonate countertransport
   Bicarbonate [cytoplasm] + 82.7236 prot_A0A0N4SUZ6 [cytoplasm] + L-Thyroxine [extracellular] → Bicarbonate [extracellular] + L-Thyroxine [cytoplasm]
   Genes: Slco1c1
   MetaNetX MNXR104855

1726. T4 transport via bicarbonate countertransport (reversible)
   Bicarbonate [extracellular] + 108.307 prot_Q8K078 [cytoplasm] + L-Thyroxine [cytoplasm] → Bicarbonate [cytoplasm] + L-Thyroxine [extracellular]
   Genes: Slco4a1
   MetaNetX MNXR104855

1727. T4 transport via bicarbonate countertransport
   Bicarbonate [cytoplasm] + 1155.67 prot_Q99K89 [cytoplasm] + L-Thyroxine [extracellular] → Bicarbonate [extracellular] + L-Thyroxine [cytoplasm]
   Genes: Slco1a5
   MetaNetX MNXR104855

1728. T4 transport via bicarbonate countertransport (reversible)
   Bicarbonate [extracellular] + 0.0292857 prot_Q8BZU3 [cytoplasm] + L-Thyroxine [cytoplasm] → Bicarbonate [cytoplasm] + L-Thyroxine [extracellular]
   Genes: Slco2b1
   MetaNetX MNXR104855

1729. T4 transport via bicarbonate countertransport
   Bicarbonate [cytoplasm] + 108.307 prot_Q8K078 [cytoplasm] + L-Thyroxine [extracellular] → Bicarbonate [extracellular] + L-Thyroxine [cytoplasm]
   Genes: Slco4a1
   MetaNetX MNXR104855

1730. T3 transport via bicarbonate countertransport (reversible)
   Bicarbonate [extracellular] + 3.6889 prot_A0A0N4SUN2 [cytoplasm] + 3,3,5-Triiodo-L-Thyronine [cytoplasm] → Bicarbonate [cytoplasm] + 3,3,5-Triiodo-L-Thyronine [extracellular]
   Genes: Slco1b2
   MetaNetX MNXR104938

1731. T4 transport via bicarbonate countertransport
   Bicarbonate [cytoplasm] + 0.0292857 prot_Q8BZU3 [cytoplasm] + L-Thyroxine [extracellular] → Bicarbonate [extracellular] + L-Thyroxine [cytoplasm]
   Genes: Slco2b1
   MetaNetX MNXR104855

1732. T3 transport via bicarbonate countertransport (reversible)
   Bicarbonate [extracellular] + 93.2759 prot_Q8K078 [cytoplasm] + 3,3,5-Triiodo-L-Thyronine [cytoplasm] → Bicarbonate [cytoplasm] + 3,3,5-Triiodo-L-Thyronine [extracellular]
   Genes: Slco4a1
   MetaNetX MNXR104938

1733. T3 transport via bicarbonate countertransport
   Bicarbonate [cytoplasm] + 3.6889 prot_A0A0N4SUN2 [cytoplasm] + 3,3,5-Triiodo-L-Thyronine [extracellular] → Bicarbonate [extracellular] + 3,3,5-Triiodo-L-Thyronine [cytoplasm]
   Genes: Slco1b2
   MetaNetX MNXR104938

1734. T3 transport via bicarbonate countertransport (reversible)
   Bicarbonate [extracellular] + 0.0292857 prot_Q8BZU3 [cytoplasm] + 3,3,5-Triiodo-L-Thyronine [cytoplasm] → Bicarbonate [cytoplasm] + 3,3,5-Triiodo-L-Thyronine [extracellular]
   Genes: Slco2b1
   MetaNetX MNXR104938

1735. T3 transport via bicarbonate countertransport
   Bicarbonate [cytoplasm] + 93.2759 prot_Q8K078 [cytoplasm] + 3,3,5-Triiodo-L-Thyronine [extracellular] → Bicarbonate [extracellular] + 3,3,5-Triiodo-L-Thyronine [cytoplasm]
   Genes: Slco4a1
   MetaNetX MNXR104938

1736. T3 transport via bicarbonate countertransport (reversible)
   Bicarbonate [extracellular] + 956.418 prot_Q99K89 [cytoplasm] + 3,3,5-Triiodo-L-Thyronine [cytoplasm] → Bicarbonate [cytoplasm] + 3,3,5-Triiodo-L-Thyronine [extracellular]
   Genes: Slco1a5
   MetaNetX MNXR104938

1737. T3 transport via bicarbonate countertransport
   Bicarbonate [cytoplasm] + 0.0292857 prot_Q8BZU3 [cytoplasm] + 3,3,5-Triiodo-L-Thyronine [extracellular] → Bicarbonate [extracellular] + 3,3,5-Triiodo-L-Thyronine [cytoplasm]
   Genes: Slco2b1
   MetaNetX MNXR104938

1738. T3 transport via bicarbonate countertransport (reversible)
   Bicarbonate [extracellular] + 69.4131 prot_A0A0N4SUZ6 [cytoplasm] + 3,3,5-Triiodo-L-Thyronine [cytoplasm] → Bicarbonate [cytoplasm] + 3,3,5-Triiodo-L-Thyronine [extracellular]
   Genes: Slco1c1
   MetaNetX MNXR104938

1739. T3 transport via bicarbonate countertransport
   Bicarbonate [cytoplasm] + 956.418 prot_Q99K89 [cytoplasm] + 3,3,5-Triiodo-L-Thyronine [extracellular] → Bicarbonate [extracellular] + 3,3,5-Triiodo-L-Thyronine [cytoplasm]
   Genes: Slco1a5
   MetaNetX MNXR104938

1740. Tauroursodeoxycholic acid 3-sulfate transport via bicarbonate countertransport (reversible)
   Bicarbonate [extracellular] + 3.6889 prot_A0A0N4SUN2 [cytoplasm] + Tauroursodeoxycholic acid 3-sulfate [cytoplasm] → Bicarbonate [cytoplasm] + Tauroursodeoxycholic acid 3-sulfate [extracellular]
   Genes: Slco1b2

1741. T3 transport via bicarbonate countertransport
   Bicarbonate [cytoplasm] + 69.4131 prot_A0A0N4SUZ6 [cytoplasm] + 3,3,5-Triiodo-L-Thyronine [extracellular] → Bicarbonate [extracellular] + 3,3,5-Triiodo-L-Thyronine [cytoplasm]
   Genes: Slco1c1
   MetaNetX MNXR104938

1742. Tauroursodeoxycholic acid 3-sulfate transport via bicarbonate countertransport (reversible)
   Bicarbonate [extracellular] + 0.0292857 prot_Q8BZU3 [cytoplasm] + Tauroursodeoxycholic acid 3-sulfate [cytoplasm] → Bicarbonate [cytoplasm] + Tauroursodeoxycholic acid 3-sulfate [extracellular]
   Genes: Slco2b1

1743. Tauroursodeoxycholic acid 3-sulfate transport via bicarbonate countertransport
   Bicarbonate [cytoplasm] + 3.6889 prot_A0A0N4SUN2 [cytoplasm] + Tauroursodeoxycholic acid 3-sulfate [extracellular] → Bicarbonate [extracellular] + Tauroursodeoxycholic acid 3-sulfate [cytoplasm]
   Genes: Slco1b2

1744. Ursocholic acid transport via bicarbonate countertransport (reversible)
   Bicarbonate [extracellular] + 3.6889 prot_A0A0N4SUN2 [cytoplasm] + Ursocholic acid; 3alpha,7beta,12alpha-Trihydroxy-5beta-cholan-24-oic acid; 3alpha,7beta,12alpha-Trihydroxy-5beta-cholanic acid; 7beta-Hydroxyisocholic acid; 7-Epicholic acid [cytoplasm] → Bicarbonate [cytoplasm] + Ursocholic acid; 3alpha,7beta,12alpha-Trihydroxy-5beta-cholan-24-oic acid; 3alpha,7beta,12alpha-Trihydroxy-5beta-cholanic acid; 7beta-Hydroxyisocholic acid; 7-Epicholic acid [extracellular]
   Genes: Slco1b2

1745. Tauroursodeoxycholic acid 3-sulfate transport via bicarbonate countertransport
   Bicarbonate [cytoplasm] + 0.0292857 prot_Q8BZU3 [cytoplasm] + Tauroursodeoxycholic acid 3-sulfate [extracellular] → Bicarbonate [extracellular] + Tauroursodeoxycholic acid 3-sulfate [cytoplasm]
   Genes: Slco2b1

1746. Ursocholic acid transport via bicarbonate countertransport (reversible)
   Bicarbonate [extracellular] + 0.0292857 prot_Q8BZU3 [cytoplasm] + Ursocholic acid; 3alpha,7beta,12alpha-Trihydroxy-5beta-cholan-24-oic acid; 3alpha,7beta,12alpha-Trihydroxy-5beta-cholanic acid; 7beta-Hydroxyisocholic acid; 7-Epicholic acid [cytoplasm] → Bicarbonate [cytoplasm] + Ursocholic acid; 3alpha,7beta,12alpha-Trihydroxy-5beta-cholan-24-oic acid; 3alpha,7beta,12alpha-Trihydroxy-5beta-cholanic acid; 7beta-Hydroxyisocholic acid; 7-Epicholic acid [extracellular]
   Genes: Slco2b1

1747. Ursocholic acid transport via bicarbonate countertransport
   Bicarbonate [cytoplasm] + 3.6889 prot_A0A0N4SUN2 [cytoplasm] + Ursocholic acid; 3alpha,7beta,12alpha-Trihydroxy-5beta-cholan-24-oic acid; 3alpha,7beta,12alpha-Trihydroxy-5beta-cholanic acid; 7beta-Hydroxyisocholic acid; 7-Epicholic acid [extracellular] → Bicarbonate [extracellular] + Ursocholic acid; 3alpha,7beta,12alpha-Trihydroxy-5beta-cholan-24-oic acid; 3alpha,7beta,12alpha-Trihydroxy-5beta-cholanic acid; 7beta-Hydroxyisocholic acid; 7-Epicholic acid [cytoplasm]
   Genes: Slco1b2

1748. Ursocholic acid transport via bicarbonate countertransport (reversible)
   Bicarbonate [extracellular] + 30.4622 prot_Q80WK2 [cytoplasm] + Ursocholic acid; 3alpha,7beta,12alpha-Trihydroxy-5beta-cholan-24-oic acid; 3alpha,7beta,12alpha-Trihydroxy-5beta-cholanic acid; 7beta-Hydroxyisocholic acid; 7-Epicholic acid [cytoplasm] → Bicarbonate [cytoplasm] + Ursocholic acid; 3alpha,7beta,12alpha-Trihydroxy-5beta-cholan-24-oic acid; 3alpha,7beta,12alpha-Trihydroxy-5beta-cholanic acid; 7beta-Hydroxyisocholic acid; 7-Epicholic acid [extracellular]
   Genes: Slc51b

1749. Ursocholic acid transport via bicarbonate countertransport
   Bicarbonate [cytoplasm] + 0.0292857 prot_Q8BZU3 [cytoplasm] + Ursocholic acid; 3alpha,7beta,12alpha-Trihydroxy-5beta-cholan-24-oic acid; 3alpha,7beta,12alpha-Trihydroxy-5beta-cholanic acid; 7beta-Hydroxyisocholic acid; 7-Epicholic acid [extracellular] → Bicarbonate [extracellular] + Ursocholic acid; 3alpha,7beta,12alpha-Trihydroxy-5beta-cholan-24-oic acid; 3alpha,7beta,12alpha-Trihydroxy-5beta-cholanic acid; 7beta-Hydroxyisocholic acid; 7-Epicholic acid [cytoplasm]
   Genes: Slco2b1

1750. Ursocholic acid transport via bicarbonate countertransport (reversible)
   Bicarbonate [extracellular] + 25.3042 prot_Q8R000 [cytoplasm] + Ursocholic acid; 3alpha,7beta,12alpha-Trihydroxy-5beta-cholan-24-oic acid; 3alpha,7beta,12alpha-Trihydroxy-5beta-cholanic acid; 7beta-Hydroxyisocholic acid; 7-Epicholic acid [cytoplasm] → Bicarbonate [cytoplasm] + Ursocholic acid; 3alpha,7beta,12alpha-Trihydroxy-5beta-cholan-24-oic acid; 3alpha,7beta,12alpha-Trihydroxy-5beta-cholanic acid; 7beta-Hydroxyisocholic acid; 7-Epicholic acid [extracellular]
   Genes: Slc51a

1751. Ursocholic acid transport via bicarbonate countertransport
   Bicarbonate [cytoplasm] + 30.4622 prot_Q80WK2 [cytoplasm] + Ursocholic acid; 3alpha,7beta,12alpha-Trihydroxy-5beta-cholan-24-oic acid; 3alpha,7beta,12alpha-Trihydroxy-5beta-cholanic acid; 7beta-Hydroxyisocholic acid; 7-Epicholic acid [extracellular] → Bicarbonate [extracellular] + Ursocholic acid; 3alpha,7beta,12alpha-Trihydroxy-5beta-cholan-24-oic acid; 3alpha,7beta,12alpha-Trihydroxy-5beta-cholanic acid; 7beta-Hydroxyisocholic acid; 7-Epicholic acid [cytoplasm]
   Genes: Slc51b

1752. Ursodeoxycholic acid 3-sulfate transport via bicarbonate countertransport (reversible)
   Bicarbonate [extracellular] + 3.6889 prot_A0A0N4SUN2 [cytoplasm] + Ursodeoxycholic acid 3-sulfate [cytoplasm] → Bicarbonate [cytoplasm] + Ursodeoxycholic acid 3-sulfate [extracellular]
   Genes: Slco1b2

1753. Ursocholic acid transport via bicarbonate countertransport
   Bicarbonate [cytoplasm] + 25.3042 prot_Q8R000 [cytoplasm] + Ursocholic acid; 3alpha,7beta,12alpha-Trihydroxy-5beta-cholan-24-oic acid; 3alpha,7beta,12alpha-Trihydroxy-5beta-cholanic acid; 7beta-Hydroxyisocholic acid; 7-Epicholic acid [extracellular] → Bicarbonate [extracellular] + Ursocholic acid; 3alpha,7beta,12alpha-Trihydroxy-5beta-cholan-24-oic acid; 3alpha,7beta,12alpha-Trihydroxy-5beta-cholanic acid; 7beta-Hydroxyisocholic acid; 7-Epicholic acid [cytoplasm]
   Genes: Slc51a

1754. Ursodeoxycholic acid 3-sulfate transport via bicarbonate countertransport (reversible)
   Bicarbonate [extracellular] + 0.0292857 prot_Q8BZU3 [cytoplasm] + Ursodeoxycholic acid 3-sulfate [cytoplasm] → Bicarbonate [cytoplasm] + Ursodeoxycholic acid 3-sulfate [extracellular]
   Genes: Slco2b1

1755. Ursodeoxycholic acid 3-sulfate transport via bicarbonate countertransport
   Bicarbonate [cytoplasm] + 3.6889 prot_A0A0N4SUN2 [cytoplasm] + Ursodeoxycholic acid 3-sulfate [extracellular] → Bicarbonate [extracellular] + Ursodeoxycholic acid 3-sulfate [cytoplasm]
   Genes: Slco1b2

1756. Resistance-Nodulation-Cell Division (RND) TCDB:2.A.60.1.14 (reversible)
   3,3',5'-Triiodothyronine [cytoplasm] + Reduced Glutathione [extracellular] + Bicarbonate [extracellular] + 4.25662 prot_Q99K89 [cytoplasm] → 3,3',5'-Triiodothyronine [extracellular] + Reduced Glutathione [cytoplasm] + Bicarbonate [cytoplasm]
   Genes: Slco1a5
   MetaNetX MNXR106093

1757. Resistance-Nodulation-Cell Division (RND) TCDB:2.A.60.1.14
   3,3',5'-Triiodothyronine [extracellular] + Reduced Glutathione [cytoplasm] + Bicarbonate [cytoplasm] + 4.25662 prot_Q99K89 [cytoplasm] → 3,3',5'-Triiodothyronine [cytoplasm] + Reduced Glutathione [extracellular] + Bicarbonate [extracellular]
   Genes: Slco1a5
   MetaNetX MNXR106093

1758. Organic anion transporter 5 Utilized transport (reversible)
   3,3',5'-Triiodothyronine [cytoplasm] + 27.0349 prot_Q76M72 [cytoplasm] → 3,3',5'-Triiodothyronine [extracellular]
   Genes: Slc22a27
   MetaNetX MNXR106237

1759. Resistance-Nodulation-Cell Division (RND) TCDB:2.A.60.1.14
   3,3',5'-Triiodothyronine [extracellular] + Glutathionyl-Leuc4 [cytoplasm] + Bicarbonate [cytoplasm] + 956.418 prot_Q99K89 [cytoplasm] → 3,3',5'-Triiodothyronine [cytoplasm] + Glutathionyl-Leuc4 [extracellular] + Bicarbonate [extracellular]
   Genes: Slco1a5
   MetaNetX MNXR106109

1760. Organic anion transporter 5 Utilized transport (reversible)
   3,3',5'-Triiodothyronine [cytoplasm] + 81.243 prot_Q8VCA0 [cytoplasm] → 3,3',5'-Triiodothyronine [extracellular]
   Genes: Slc22a19
   MetaNetX MNXR106237

1761. Resistance-Nodulation-Cell Division (RND) TCDB:2.A.60.1.14
   3,3',5'-Triiodothyronine [extracellular] + 1-(S-Glutathionyl)-2,4-Dinitrobenzene [cytoplasm] + Bicarbonate [cytoplasm] + 0.567566 prot_Q99K89 [cytoplasm] → 3,3',5'-Triiodothyronine [cytoplasm] + 1-(S-Glutathionyl)-2,4-Dinitrobenzene [extracellular] + Bicarbonate [extracellular]
   Genes: Slco1a5
   MetaNetX MNXR106110

1762. Organic anion transporter 5 Utilized transport (reversible)
   3,3',5'-Triiodothyronine [cytoplasm] + 31.0101 prot_Q8VDE6 [cytoplasm] → 3,3',5'-Triiodothyronine [extracellular]
   Genes: Slc22a26
   MetaNetX MNXR106237

1763. Resistance-Nodulation-Cell Division (RND) TCDB:2.A.60.1.14
   3,3',5'-Triiodothyronine [extracellular] + S-Glutathionyl-Ethacrynic-Acid [cytoplasm] + Bicarbonate [cytoplasm] + 956.418 prot_Q99K89 [cytoplasm] → 3,3',5'-Triiodothyronine [cytoplasm] + S-Glutathionyl-Ethacrynic-Acid [extracellular] + Bicarbonate [extracellular]
   Genes: Slco1a5
   MetaNetX MNXR106111

1764. Organic anion transporter 5 Utilized transport (reversible)
   3,3',5'-Triiodothyronine [cytoplasm] + 30.1951 prot_A0JNU1 [cytoplasm] → 3,3',5'-Triiodothyronine [extracellular]
   Genes: Slc22a29
   MetaNetX MNXR106237

1765. Organic anion transporter 5 Utilized transport
   3,3',5'-Triiodothyronine [extracellular] + 27.0349 prot_Q76M72 [cytoplasm] → 3,3',5'-Triiodothyronine [cytoplasm]
   Genes: Slc22a27
   MetaNetX MNXR106237

1766. Organic anion transporter 5 Utilized transport (reversible)
   3,3',5'-Triiodothyronine [cytoplasm] + 25.9987 prot_Q810T7 [cytoplasm] → 3,3',5'-Triiodothyronine [extracellular]
   Genes: Slc22a30
   MetaNetX MNXR106237

1767. Organic anion transporter 5 Utilized transport
   3,3',5'-Triiodothyronine [extracellular] + 81.243 prot_Q8VCA0 [cytoplasm] → 3,3',5'-Triiodothyronine [cytoplasm]
   Genes: Slc22a19
   MetaNetX MNXR106237

1768. Organic anion transporter 5 Utilized transport (reversible)
   3,3',5'-Triiodothyronine [cytoplasm] + 11.7256 prot_Q8BWE8 [cytoplasm] → 3,3',5'-Triiodothyronine [extracellular]
   Genes: Slc22a28
   MetaNetX MNXR106237

1769. Organic anion transporter 5 Utilized transport
   3,3',5'-Triiodothyronine [extracellular] + 31.0101 prot_Q8VDE6 [cytoplasm] → 3,3',5'-Triiodothyronine [cytoplasm]
   Genes: Slc22a26
   MetaNetX MNXR106237

1770. Organic anion transporter 5 Utilized transport
   3,3',5'-Triiodothyronine [extracellular] + 30.1951 prot_A0JNU1 [cytoplasm] → 3,3',5'-Triiodothyronine [cytoplasm]
   Genes: Slc22a29
   MetaNetX MNXR106237

1771. Organic anion transporter 5 Utilized transport
   3,3',5'-Triiodothyronine [extracellular] + 25.9987 prot_Q810T7 [cytoplasm] → 3,3',5'-Triiodothyronine [cytoplasm]
   Genes: Slc22a30
   MetaNetX MNXR106237

1772. Organic anion transporter 5 Utilized transport
   3,3',5'-Triiodothyronine [extracellular] + 11.7256 prot_Q8BWE8 [cytoplasm] → 3,3',5'-Triiodothyronine [cytoplasm]
   Genes: Slc22a28
   MetaNetX MNXR106237

1773. Resistance-Nodulation-Cell Division (RND) TCDB:2.A.60.1.14 (reversible)
   Reduced Glutathione [extracellular] + Bicarbonate [extracellular] + Prostaglandin E2 [cytoplasm] + 4.25662 prot_Q99K89 [cytoplasm] → Reduced Glutathione [cytoplasm] + Bicarbonate [cytoplasm] + Prostaglandin E2 [extracellular]
   Genes: Slco1a5
   MetaNetX MNXR106094

1774. Resistance-Nodulation-Cell Division (RND) TCDB:2.A.60.1.14
   Tauroursodeoxycholate [extracellular] + Reduced Glutathione [cytoplasm] + Bicarbonate [cytoplasm] + 4.25662 prot_Q99K89 [cytoplasm] → Tauroursodeoxycholate [cytoplasm] + Reduced Glutathione [extracellular] + Bicarbonate [extracellular]
   Genes: Slco1a5
   MetaNetX MNXR106044

1775. Resistance-Nodulation-Cell Division (RND) TCDB:2.A.60.1.5 (reversible)
   Reduced Glutathione [extracellular] + Bicarbonate [extracellular] + Leukotriene C4 [cytoplasm] + 0.0119495 prot_Q8BZU3 [cytoplasm] → Reduced Glutathione [cytoplasm] + Bicarbonate [cytoplasm] + Leukotriene C4 [extracellular]
   Genes: Slco2b1
   MetaNetX MNXR106095

1776. Resistance-Nodulation-Cell Division (RND) TCDB:2.A.60.1.14
   Glycoursodeoxycholate [extracellular] + Reduced Glutathione [cytoplasm] + Bicarbonate [cytoplasm] + 4.25662 prot_Q99K89 [cytoplasm] → Glycoursodeoxycholate [cytoplasm] + Reduced Glutathione [extracellular] + Bicarbonate [extracellular]
   Genes: Slco1a5
   MetaNetX MNXR106045

1777. Resistance-Nodulation-Cell Division (RND) TCDB:2.A.60.1.5 (reversible)
   Bis(Beta-Glucosyluronate)Bilirubin [cytoplasm] + Reduced Glutathione [extracellular] + Bicarbonate [extracellular] + 0.0224124 prot_Q8BZU3 [cytoplasm] → Bis(Beta-Glucosyluronate)Bilirubin [extracellular] + Reduced Glutathione [cytoplasm] + Bicarbonate [cytoplasm]
   Genes: Slco2b1
   MetaNetX MNXR106096

1778. Resistance-Nodulation-Cell Division (RND) TCDB:2.A.60.1.5
   1-(S-Glutathionyl)-2,4-Dinitrobenzene [cytoplasm] + Bis(Beta-Glucosyluronate)Bilirubin [extracellular] + Bicarbonate [cytoplasm] + 0.0090418 prot_Q8BZU3 [cytoplasm] → 1-(S-Glutathionyl)-2,4-Dinitrobenzene [extracellular] + Bis(Beta-Glucosyluronate)Bilirubin [cytoplasm] + Bicarbonate [extracellular]
   Genes: Slco2b1
   MetaNetX MNXR106128

1779. Bilirubin beta-diglucuronide transport MDR
   Adenosine Triphosphate [cytoplasm] + Bis(Beta-Glucosyluronate)Bilirubin [cytoplasm] + Water [cytoplasm] + 0.227368 prot_Q9JL42 [cytoplasm] → Adenosine Diphosphate [cytoplasm] + Bis(Beta-Glucosyluronate)Bilirubin [extracellular] + Proton [cytoplasm] + Orthophosphate [cytoplasm]
   Genes: Abcc2
   MetaNetX MNXR96252

1780. Resistance-Nodulation-Cell Division (RND) TCDB:2.A.60.1.5
   S-Glutathionyl-Ethacrynic-Acid [cytoplasm] + Bis(Beta-Glucosyluronate)Bilirubin [extracellular] + Bicarbonate [cytoplasm] + 0.0224124 prot_Q8BZU3 [cytoplasm] → S-Glutathionyl-Ethacrynic-Acid [extracellular] + Bis(Beta-Glucosyluronate)Bilirubin [cytoplasm] + Bicarbonate [extracellular]
   Genes: Slco2b1
   MetaNetX MNXR106129

1781. Bilirubin beta-diglucuronide transport MDR
   Adenosine Triphosphate [cytoplasm] + Bis(Beta-Glucosyluronate)Bilirubin [cytoplasm] + Water [cytoplasm] + 0.161367 prot_Q9CVX4 [cytoplasm] → Adenosine Diphosphate [cytoplasm] + Bis(Beta-Glucosyluronate)Bilirubin [extracellular] + Proton [cytoplasm] + Orthophosphate [cytoplasm]
   Genes: Abcc3
   MetaNetX MNXR96252

1782. Organic anion transporter 5 Utilized transport
   Bis(Beta-Glucosyluronate)Bilirubin [extracellular] + 1.21652 prot_Q76M72 [cytoplasm] → Bis(Beta-Glucosyluronate)Bilirubin [cytoplasm]
   Genes: Slc22a27
   MetaNetX MNXR96253

1783. Organic anion transporter 5 Utilized transport (reversible)
   Bis(Beta-Glucosyluronate)Bilirubin [cytoplasm] + 1.21652 prot_Q76M72 [cytoplasm] → Bis(Beta-Glucosyluronate)Bilirubin [extracellular]
   Genes: Slc22a27
   MetaNetX MNXR96253

1784. Organic anion transporter 5 Utilized transport
   Bis(Beta-Glucosyluronate)Bilirubin [extracellular] + 2.15567 prot_Q8VCA0 [cytoplasm] → Bis(Beta-Glucosyluronate)Bilirubin [cytoplasm]
   Genes: Slc22a19
   MetaNetX MNXR96253

1785. Organic anion transporter 5 Utilized transport (reversible)
   Bis(Beta-Glucosyluronate)Bilirubin [cytoplasm] + 2.15567 prot_Q8VCA0 [cytoplasm] → Bis(Beta-Glucosyluronate)Bilirubin [extracellular]
   Genes: Slc22a19
   MetaNetX MNXR96253

1786. Organic anion transporter 5 Utilized transport
   Bis(Beta-Glucosyluronate)Bilirubin [extracellular] + 3.21226 prot_Q8VDE6 [cytoplasm] → Bis(Beta-Glucosyluronate)Bilirubin [cytoplasm]
   Genes: Slc22a26
   MetaNetX MNXR96253

1787. Organic anion transporter 5 Utilized transport (reversible)
   Bis(Beta-Glucosyluronate)Bilirubin [cytoplasm] + 3.21226 prot_Q8VDE6 [cytoplasm] → Bis(Beta-Glucosyluronate)Bilirubin [extracellular]
   Genes: Slc22a26
   MetaNetX MNXR96253

1788. Organic anion transporter 5 Utilized transport
   Bis(Beta-Glucosyluronate)Bilirubin [extracellular] + 0.617167 prot_A0JNU1 [cytoplasm] → Bis(Beta-Glucosyluronate)Bilirubin [cytoplasm]
   Genes: Slc22a29
   MetaNetX MNXR96253

1789. Organic anion transporter 5 Utilized transport (reversible)
   Bis(Beta-Glucosyluronate)Bilirubin [cytoplasm] + 0.617167 prot_A0JNU1 [cytoplasm] → Bis(Beta-Glucosyluronate)Bilirubin [extracellular]
   Genes: Slc22a29
   MetaNetX MNXR96253

1790. Organic anion transporter 5 Utilized transport
   Bis(Beta-Glucosyluronate)Bilirubin [extracellular] + 0.968302 prot_Q810T7 [cytoplasm] → Bis(Beta-Glucosyluronate)Bilirubin [cytoplasm]
   Genes: Slc22a30
   MetaNetX MNXR96253

1791. Organic anion transporter 5 Utilized transport (reversible)
   Bis(Beta-Glucosyluronate)Bilirubin [cytoplasm] + 0.968302 prot_Q810T7 [cytoplasm] → Bis(Beta-Glucosyluronate)Bilirubin [extracellular]
   Genes: Slc22a30
   MetaNetX MNXR96253

1792. Organic anion transporter 5 Utilized transport
   Bis(Beta-Glucosyluronate)Bilirubin [extracellular] + 0.609188 prot_Q8BWE8 [cytoplasm] → Bis(Beta-Glucosyluronate)Bilirubin [cytoplasm]
   Genes: Slc22a28
   MetaNetX MNXR96253

1793. Organic anion transporter 5 Utilized transport (reversible)
   Bis(Beta-Glucosyluronate)Bilirubin [cytoplasm] + 0.609188 prot_Q8BWE8 [cytoplasm] → Bis(Beta-Glucosyluronate)Bilirubin [extracellular]
   Genes: Slc22a28
   MetaNetX MNXR96253

1794. Resistance-Nodulation-Cell Division (RND) TCDB:2.A.60.1.5 (reversible)
   9S,11,15S-Trihydroxy-Thromboxa-5Z,13E-Dien-1-Oic Acid [cytoplasm] + Reduced Glutathione [extracellular] + Bicarbonate [extracellular] + 0.025957 prot_Q8BZU3 [cytoplasm] → 9S,11,15S-Trihydroxy-Thromboxa-5Z,13E-Dien-1-Oic Acid [extracellular] + Reduced Glutathione [cytoplasm] + Bicarbonate [cytoplasm]
   Genes: Slco2b1
   MetaNetX MNXR106097

1795. Resistance-Nodulation-Cell Division (RND) TCDB:2.A.60.1.5
   9S,11,15S-Trihydroxy-Thromboxa-5Z,13E-Dien-1-Oic Acid [extracellular] + Reduced Glutathione [cytoplasm] + Bicarbonate [cytoplasm] + 0.025957 prot_Q8BZU3 [cytoplasm] → 9S,11,15S-Trihydroxy-Thromboxa-5Z,13E-Dien-1-Oic Acid [cytoplasm] + Reduced Glutathione [extracellular] + Bicarbonate [extracellular]
   Genes: Slco2b1
   MetaNetX MNXR106097

1796. Organic anion transporter 5 Utilized transport (reversible)
   9S,11,15S-Trihydroxy-Thromboxa-5Z,13E-Dien-1-Oic Acid [cytoplasm] + 3.73863 prot_Q76M72 [cytoplasm] → 9S,11,15S-Trihydroxy-Thromboxa-5Z,13E-Dien-1-Oic Acid [extracellular]
   Genes: Slc22a27
   Rhea 50992, 50993; MetaNetX MNXR106236

1797. Resistance-Nodulation-Cell Division (RND) TCDB:2.A.60.1.5
   9S,11,15S-Trihydroxy-Thromboxa-5Z,13E-Dien-1-Oic Acid [extracellular] + Glutathionyl-Leuc4 [cytoplasm] + Bicarbonate [cytoplasm] + 0.0292857 prot_Q8BZU3 [cytoplasm] → 9S,11,15S-Trihydroxy-Thromboxa-5Z,13E-Dien-1-Oic Acid [cytoplasm] + Glutathionyl-Leuc4 [extracellular] + Bicarbonate [extracellular]
   Genes: Slco2b1
   MetaNetX MNXR106136

1798. Organic anion transporter 5 Utilized transport (reversible)
   9S,11,15S-Trihydroxy-Thromboxa-5Z,13E-Dien-1-Oic Acid [cytoplasm] + 26.8616 prot_Q8VCA0 [cytoplasm] → 9S,11,15S-Trihydroxy-Thromboxa-5Z,13E-Dien-1-Oic Acid [extracellular]
   Genes: Slc22a19
   Rhea 50992, 50993; MetaNetX MNXR106236

1799. Resistance-Nodulation-Cell Division (RND) TCDB:2.A.60.1.5
   9S,11,15S-Trihydroxy-Thromboxa-5Z,13E-Dien-1-Oic Acid [extracellular] + 1-(S-Glutathionyl)-2,4-Dinitrobenzene [cytoplasm] + Bicarbonate [cytoplasm] + 0.0090418 prot_Q8BZU3 [cytoplasm] → 9S,11,15S-Trihydroxy-Thromboxa-5Z,13E-Dien-1-Oic Acid [cytoplasm] + 1-(S-Glutathionyl)-2,4-Dinitrobenzene [extracellular] + Bicarbonate [extracellular]
   Genes: Slco2b1
   MetaNetX MNXR106137

1800. Organic anion transporter 5 Utilized transport (reversible)
   9S,11,15S-Trihydroxy-Thromboxa-5Z,13E-Dien-1-Oic Acid [cytoplasm] + 9.85556 prot_Q8VDE6 [cytoplasm] → 9S,11,15S-Trihydroxy-Thromboxa-5Z,13E-Dien-1-Oic Acid [extracellular]
   Genes: Slc22a26
   Rhea 50992, 50993; MetaNetX MNXR106236

1801. Resistance-Nodulation-Cell Division (RND) TCDB:2.A.60.1.5
   9S,11,15S-Trihydroxy-Thromboxa-5Z,13E-Dien-1-Oic Acid [extracellular] + S-Glutathionyl-Ethacrynic-Acid [cytoplasm] + Bicarbonate [cytoplasm] + 0.0292857 prot_Q8BZU3 [cytoplasm] → 9S,11,15S-Trihydroxy-Thromboxa-5Z,13E-Dien-1-Oic Acid [cytoplasm] + S-Glutathionyl-Ethacrynic-Acid [extracellular] + Bicarbonate [extracellular]
   Genes: Slco2b1
   MetaNetX MNXR106138

1802. Organic anion transporter 5 Utilized transport (reversible)
   9S,11,15S-Trihydroxy-Thromboxa-5Z,13E-Dien-1-Oic Acid [cytoplasm] + 3.36703 prot_A0JNU1 [cytoplasm] → 9S,11,15S-Trihydroxy-Thromboxa-5Z,13E-Dien-1-Oic Acid [extracellular]
   Genes: Slc22a29
   Rhea 50992, 50993; MetaNetX MNXR106236

1803. Organic anion transporter 5 Utilized transport
   9S,11,15S-Trihydroxy-Thromboxa-5Z,13E-Dien-1-Oic Acid [extracellular] + 3.73863 prot_Q76M72 [cytoplasm] → 9S,11,15S-Trihydroxy-Thromboxa-5Z,13E-Dien-1-Oic Acid [cytoplasm]
   Genes: Slc22a27
   Rhea 50992, 50993; MetaNetX MNXR106236

1804. Organic anion transporter 5 Utilized transport (reversible)
   9S,11,15S-Trihydroxy-Thromboxa-5Z,13E-Dien-1-Oic Acid [cytoplasm] + 3.8397 prot_Q810T7 [cytoplasm] → 9S,11,15S-Trihydroxy-Thromboxa-5Z,13E-Dien-1-Oic Acid [extracellular]
   Genes: Slc22a30
   Rhea 50992, 50993; MetaNetX MNXR106236

1805. Organic anion transporter 5 Utilized transport
   9S,11,15S-Trihydroxy-Thromboxa-5Z,13E-Dien-1-Oic Acid [extracellular] + 26.8616 prot_Q8VCA0 [cytoplasm] → 9S,11,15S-Trihydroxy-Thromboxa-5Z,13E-Dien-1-Oic Acid [cytoplasm]
   Genes: Slc22a19
   Rhea 50992, 50993; MetaNetX MNXR106236

1806. Organic anion transporter 5 Utilized transport (reversible)
   9S,11,15S-Trihydroxy-Thromboxa-5Z,13E-Dien-1-Oic Acid [cytoplasm] + 1.90279 prot_Q8BWE8 [cytoplasm] → 9S,11,15S-Trihydroxy-Thromboxa-5Z,13E-Dien-1-Oic Acid [extracellular]
   Genes: Slc22a28
   Rhea 50992, 50993; MetaNetX MNXR106236

1807. Organic anion transporter 5 Utilized transport
   9S,11,15S-Trihydroxy-Thromboxa-5Z,13E-Dien-1-Oic Acid [extracellular] + 9.85556 prot_Q8VDE6 [cytoplasm] → 9S,11,15S-Trihydroxy-Thromboxa-5Z,13E-Dien-1-Oic Acid [cytoplasm]
   Genes: Slc22a26
   Rhea 50992, 50993; MetaNetX MNXR106236

1808. Organic anion transporter 5 Utilized transport
   9S,11,15S-Trihydroxy-Thromboxa-5Z,13E-Dien-1-Oic Acid [extracellular] + 3.36703 prot_A0JNU1 [cytoplasm] → 9S,11,15S-Trihydroxy-Thromboxa-5Z,13E-Dien-1-Oic Acid [cytoplasm]
   Genes: Slc22a29
   Rhea 50992, 50993; MetaNetX MNXR106236

1809. Organic anion transporter 5 Utilized transport
   9S,11,15S-Trihydroxy-Thromboxa-5Z,13E-Dien-1-Oic Acid [extracellular] + 3.8397 prot_Q810T7 [cytoplasm] → 9S,11,15S-Trihydroxy-Thromboxa-5Z,13E-Dien-1-Oic Acid [cytoplasm]
   Genes: Slc22a30
   Rhea 50992, 50993; MetaNetX MNXR106236

1810. Organic anion transporter 5 Utilized transport
   9S,11,15S-Trihydroxy-Thromboxa-5Z,13E-Dien-1-Oic Acid [extracellular] + 1.90279 prot_Q8BWE8 [cytoplasm] → 9S,11,15S-Trihydroxy-Thromboxa-5Z,13E-Dien-1-Oic Acid [cytoplasm]
   Genes: Slc22a28
   Rhea 50992, 50993; MetaNetX MNXR106236

1811. Resistance-Nodulation-Cell Division (RND) TCDB:2.A.60.1.5 (reversible)
   Reduced Glutathione [extracellular] + Bicarbonate [extracellular] + Leukotriene E4 [cytoplasm] + 0.0120804 prot_Q8BZU3 [cytoplasm] → Reduced Glutathione [cytoplasm] + Bicarbonate [cytoplasm] + Leukotriene E4 [extracellular]
   Genes: Slco2b1
   MetaNetX MNXR106098

1812. Resistance-Nodulation-Cell Division (RND) TCDB:2.A.60.1.14
   Reduced Glutathione [cytoplasm] + Bicarbonate [cytoplasm] + 4.25662 prot_Q99K89 [cytoplasm] + L-Thyroxine [extracellular] → Reduced Glutathione [extracellular] + Bicarbonate [extracellular] + L-Thyroxine [cytoplasm]
   Genes: Slco1a5
   MetaNetX MNXR106091

1813. Resistance-Nodulation-Cell Division (RND) TCDB:2.A.60.1.14 (reversible)
   Reduced Glutathione [extracellular] + Bicarbonate [extracellular] + Histamine [cytoplasm] + 4.25662 prot_Q99K89 [cytoplasm] → Reduced Glutathione [cytoplasm] + Bicarbonate [cytoplasm] + Histamine [extracellular]
   Genes: Slco1a5
   MetaNetX MNXR106205

1814. Resistance-Nodulation-Cell Division (RND) TCDB:2.A.60.1.14
   Reduced Glutathione [cytoplasm] + Bicarbonate [cytoplasm] + 4.25662 prot_Q99K89 [cytoplasm] + 3,3,5-Triiodo-L-Thyronine [extracellular] → Reduced Glutathione [extracellular] + Bicarbonate [extracellular] + 3,3,5-Triiodo-L-Thyronine [cytoplasm]
   Genes: Slco1a5
   MetaNetX MNXR106092

1815. Resistance-Nodulation-Cell Division (RND) TCDB:2.A.60.1.14 (reversible)
   Reduced Glutathione [extracellular] + Bicarbonate [extracellular] + Norepinephrine [cytoplasm] + 4.25662 prot_Q99K89 [cytoplasm] → Reduced Glutathione [cytoplasm] + Bicarbonate [cytoplasm] + Norepinephrine [extracellular]
   Genes: Slco1a5
   MetaNetX MNXR106206

1816. Resistance-Nodulation-Cell Division (RND) TCDB:2.A.60.1.14
   Reduced Glutathione [cytoplasm] + Bicarbonate [cytoplasm] + Prostaglandin E2 [extracellular] + 4.25662 prot_Q99K89 [cytoplasm] → Reduced Glutathione [extracellular] + Bicarbonate [extracellular] + Prostaglandin E2 [cytoplasm]
   Genes: Slco1a5
   MetaNetX MNXR106094

1817. Resistance-Nodulation-Cell Division (RND) TCDB:2.A.60.1.14 (reversible)
   Acetylcholine [cytoplasm] + Reduced Glutathione [extracellular] + Bicarbonate [extracellular] + 4.25662 prot_Q99K89 [cytoplasm] → Acetylcholine [extracellular] + Reduced Glutathione [cytoplasm] + Bicarbonate [cytoplasm]
   Genes: Slco1a5
   MetaNetX MNXR106208

1818. Resistance-Nodulation-Cell Division (RND) TCDB:2.A.60.1.14
   Acetylcholine [extracellular] + Reduced Glutathione [cytoplasm] + Bicarbonate [cytoplasm] + 4.25662 prot_Q99K89 [cytoplasm] → Acetylcholine [cytoplasm] + Reduced Glutathione [extracellular] + Bicarbonate [extracellular]
   Genes: Slco1a5
   MetaNetX MNXR106208

1819. Acetylcholine Secretion via Secretory Vesicle (ATP Driven)
   Acetylcholine [cytoplasm] + Adenosine Triphosphate [cytoplasm] + Water [cytoplasm] + 3.44963 prot_Q3TYJ1 [cytoplasm] → Acetylcholine [extracellular] + Adenosine Diphosphate [cytoplasm] + Proton [cytoplasm] + Orthophosphate [cytoplasm]
   Genes: Slc18a3

1820. Major Facilitator(MFS) TCDB:2.A.1.19.1
   Acetylcholine [extracellular] + 13.5748 prot_A0A3B2WB35 [cytoplasm] → Acetylcholine [cytoplasm]
   Genes: Slc22a1
   MetaNetX MNXR95267

1821. Major Facilitator(MFS) TCDB:2.A.1.19.1 (reversible)
   Acetylcholine [cytoplasm] + 13.5748 prot_A0A3B2WB35 [cytoplasm] → Acetylcholine [extracellular]
   Genes: Slc22a1
   MetaNetX MNXR95267

1822. Resistance-Nodulation-Cell Division (RND) TCDB:2.A.60.1.14 (reversible)
   Dopamine [cytoplasm] + Reduced Glutathione [extracellular] + Bicarbonate [extracellular] + 4.25662 prot_Q99K89 [cytoplasm] → Dopamine [extracellular] + Reduced Glutathione [cytoplasm] + Bicarbonate [cytoplasm]
   Genes: Slco1a5
   MetaNetX MNXR106209

1823. Dopa Transport by Ent4
   Dopamine [extracellular] + Proton [extracellular] + 13.1765 prot_Q8R139 [cytoplasm] → Dopamine [cytoplasm] + Proton [cytoplasm]
   Genes: Slc29a4

Subsystem: Transport, extracellular